Biosynthesis of secondary metabolites - Brevibacterium aurantiacum (part 2 of 3)
KEGG pathway blin01110
Organism: Brevibacterium aurantiacum (Prokaryotes > Bacteria > Actinomycetota > Brevibacterium)
Genes are placed on KEGG's reference pathway by orthology. The organism may not use every step.

[Ornithine-ammonia cycle (module M00978, partly present)]
Step 2: L-Glutamine <=> Carbamoyl phosphate. 2 ATP + L-Glutamine + HCO3- + H2O <=> 2 ADP + Orthophosphate + L-Glutamate + Carbamoyl phosphate (R00575, EC 6.3.5.5). Catalysed by carbamoyl-phosphate synthase large subunit: BLSMQ_2198; carbamoyl-phosphate synthase small subunit: BLSMQ_2199.
Step 3: Carbamoyl phosphate <=> L-Citrulline. Carbamoyl phosphate + L-Ornithine <=> Orthophosphate + L-Citrulline (R01398, EC 2.1.3.3). Catalysed by ornithine carbamoyltransferase: BLSMQ_2420.
Step 4: L-Citrulline <=> N-(L-Arginino)succinate. ATP + L-Citrulline + L-Aspartate <=> AMP + Diphosphate + N-(L-Arginino)succinate (R01954, EC 6.3.4.5). Catalysed by argininosuccinate synthase: BLSMQ_3407.
Step 5: N-(L-Arginino)succinate <=> L-Arginine. N-(L-Arginino)succinate <=> Fumarate + L-Arginine (R01086, EC 4.3.2.1). Catalysed by argininosuccinate lyase: BLSMQ_2418.
Step 6: L-Arginine <=> CO2 + Ammonia. Reaction R13308. No gene is listed for this step.

[Pantothenate biosynthesis, valine/L-aspartate => pantothenate (module M00119, partly present)]
Step 1: L-Valine <=> 3-Methyl-2-oxobutanoic acid. Reaction R01214 (BLSMQ_2643), as in step 5 of module M00019.
Step 2: 3-Methyl-2-oxobutanoic acid <=> 2-Dehydropantoate. 5,10-Methylenetetrahydrofolate + 3-Methyl-2-oxobutanoic acid + H2O <=> Tetrahydrofolate + 2-Dehydropantoate (R01226, EC 2.1.2.11). Catalysed by 3-methyl-2-oxobutanoate hydroxymethyltransferase: BLSMQ_2992.
Step 3: 2-Dehydropantoate <=> (R)-Pantoate. (R)-Pantoate + NADP+ <=> 2-Dehydropantoate + NADPH + H+ (R02472, EC 1.1.1.169). Catalysed by 2-dehydropantoate 2-reductase: BLSMQ_0249, BLSMQ_1603.
Step 4: New starting compound: L-Aspartate <=> beta-Alanine. Reaction R00489. No gene is listed for this step.
Step 5: (R)-Pantoate + beta-Alanine <=> Pantothenate. ATP + (R)-Pantoate + beta-Alanine <=> AMP + Diphosphate + Pantothenate (R02473, EC 6.3.2.1). Catalysed by pantoate--beta-alanine ligase: BLSMQ_2991.

[Phenylalanine biosynthesis, chorismate => phenylpyruvate => phenylalanine (module M00024, partly present)]
Step 1: Chorismate <=> Prephenate (R01715, EC 5.4.99.5). Catalysed by chorismate mutase: BLSMQ_1806.
Step 2: Prephenate <=> Phenylpyruvate. Prephenate <=> Phenylpyruvate + H2O + CO2 (R01373, EC 4.2.1.51). Catalysed by prephenate dehydratase: BLSMQ_3590.
Step 3: Phenylpyruvate <=> L-Phenylalanine. L-Phenylalanine + 2-Oxoglutarate <=> Phenylpyruvate + L-Glutamate (R00694, EC 2.6.1.9). Catalysed by histidinol-phosphate aminotransferase: BLSMQ_0842, BLSMQ_2487, BLSMQ_2878.

[Further reactions]
- OPC8-CoA <=> trans-2-Enoyl-OPC8-CoA. OPC8-CoA + FAD <=> trans-2-Enoyl-OPC8-CoA + FADH2 (R07888, EC 1.3.3.6). Catalysed by acyl-CoA oxidase: BLSMQ_2105.
- 3-Oxo-OPC8-CoA <=> OPC6-CoA. OPC6-CoA + Acetyl-CoA <=> CoA + 3-Oxo-OPC8-CoA (R07891, EC 2.3.1.16). Catalysed by acetyl-CoA acyltransferase: BLSMQ_2376.
- OPC6-CoA <=> trans-2-Enoyl-OPC6-CoA. OPC6-CoA + FAD <=> trans-2-Enoyl-OPC6-CoA + FADH2 (R07892, EC 1.3.3.6). Catalysed by acyl-CoA oxidase: BLSMQ_2105.
- 3-Oxo-OPC6-CoA <=> OPC4-CoA. OPC4-CoA + Acetyl-CoA <=> CoA + 3-Oxo-OPC6-CoA (R07895, EC 2.3.1.16). Catalysed by acetyl-CoA acyltransferase: BLSMQ_2376.
- OPC4-CoA <=> trans-2-Enoyl-OPC4-CoA. OPC4-CoA + FAD <=> trans-2-Enoyl-OPC4-CoA + FADH2 (R07896, EC 1.3.3.6). Catalysed by acyl-CoA oxidase: BLSMQ_2105.
- 3-Oxo-OPC4-CoA <=> (+)-7-Isojasmonic acid CoA. (+)-7-Isojasmonic acid CoA + Acetyl-CoA <=> CoA + 3-Oxo-OPC4-CoA (R07899, EC 2.3.1.16). Catalysed by acetyl-CoA acyltransferase: BLSMQ_2376.
- Geranylgeranyl diphosphate <=> Prephytoene diphosphate. 2 Geranylgeranyl diphosphate <=> Diphosphate + Prephytoene diphosphate (R02065, EC 2.5.1.32). Catalysed by 15-cis-phytoene synthase: BLSMQ_3116.
- Prephytoene diphosphate <=> 15-cis-Phytoene. Prephytoene diphosphate <=> Diphosphate + 15-cis-Phytoene (R04218, EC 2.5.1.32). Catalysed by 15-cis-phytoene synthase: BLSMQ_3116.
- Acetyl-CoA <=> Acetoacetyl-CoA. 2 Acetyl-CoA <=> CoA + Acetoacetyl-CoA (R00238, EC 2.3.1.16, 2.3.1.9). Catalysed by acetyl-CoA C-acetyltransferase: BLSMQ_0191, BLSMQ_0969, BLSMQ_1768, BLSMQ_2103, BLSMQ_3696; acetyl-CoA acyltransferase: BLSMQ_2376.
- Glycolate + Oxygen <=> Glyoxylate + Hydrogen peroxide (R00475, EC 1.1.3.15). Catalysed by glycolate dehydrogenase FAD-linked subunit: BLSMQ_0843, BLSMQ_2514, BLSMQ_3776; glycolate dehydrogenase FAD-binding subunit: BLSMQ_2513; glycolate dehydrogenase iron-sulfur subunit: BLSMQ_2512.
- Hydrogen peroxide <=> Oxygen. 2 Hydrogen peroxide <=> Oxygen + 2 H2O (R00009, EC 1.11.1.6). Catalysed by catalase: BLSMQ_0706.
- Glyoxylate + L-Glutamate <=> 2-Oxoglutarate + Glycine. Glycine + 2-Oxoglutarate <=> Glyoxylate + L-Glutamate (R00372, EC 2.6.1.-). Catalysed by 2-aminoadipate transaminase: BLSMQ_0620, BLSMQ_0698.
- Glycine <=> L-Serine. 5,10-Methylenetetrahydrofolate + Glycine + H2O <=> Tetrahydrofolate + L-Serine (R00945, EC 2.1.2.1). Catalysed by glycine hydroxymethyltransferase: BLSMQ_1266.
- Glycine <=> Ammonia. Glycine + Tetrahydrofolate + NAD+ <=> 5,10-Methylenetetrahydrofolate + Ammonia + CO2 + NADH + H+ (R01221, EC 1.4.1.27). Catalysed by glycine cleavage system P protein (glycine dehydrogenase): BLSMQ_0431; dihydrolipoyl dehydrogenase: BLSMQ_1970; glycine cleavage system T protein (aminomethyltransferase): BLSMQ_0432; glycine cleavage system H protein: BLSMQ_0433, BLSMQ_2365.
- 2-Methoxy-6-all-trans-polyprenyl-1,4-benzoquinol <=> 5-Methoxy-2-methyl-3-(all-trans-polyprenyl)benzene-1,4-diol. S-Adenosyl-L-methionine + 2-Methoxy-6-all-trans-polyprenyl-1,4-benzoquinol <=> S-Adenosyl-L-homocysteine + 5-Methoxy-2-methyl-3-(all-trans-polyprenyl)benzene-1,4-diol (R09737, EC 2.1.1.201). Catalysed by demethylmenaquinone methyltransferase / 2-methoxy-6-polyprenyl-1,4-benzoquinol methylase: BLSMQ_1075.
- D-Fructose 6-phosphate <=> D-Mannose 6-phosphate. D-Mannose 6-phosphate <=> D-Fructose 6-phosphate (R00772, EC 5.3.1.8). Catalysed by mannose-6-phosphate isomerase: BLSMQ_1493.
- D-Mannose 6-phosphate <=> D-Mannose 1-phosphate (R01818, EC 5.4.2.8). Catalysed by phosphomannomutase: BLSMQ_1504, BLSMQ_2915.
- D-Mannose 1-phosphate <=> GDP-mannose. GTP + D-Mannose 1-phosphate <=> Diphosphate + GDP-mannose (R00885, EC 2.7.7.13). Catalysed by mannose-1-phosphate guanylyltransferase: BLSMQ_2847.
- Uroporphyrinogen III <=> Precorrin 2. 2 S-Adenosyl-L-methionine + Uroporphyrinogen III <=> 2 S-Adenosyl-L-homocysteine + Precorrin 2 (R03194, EC 2.1.1.107). Catalysed by uroporphyrinogen III methyltransferase / synthase: BLSMQ_1055.
- Anthraniloyl-CoA <=> 2-Methylquinolin-4-ol. Anthraniloyl-CoA + 2 Malonyl-CoA <=> 2-Methylquinolin-4-ol + 3 CO2 + 3 CoA (R12049, EC 2.3.1.-). Catalysed by acyl carrier protein: BLSMQ_1895.
- Indoleglycerol phosphate <=> Indole. Indoleglycerol phosphate <=> Indole + D-Glyceraldehyde 3-phosphate (R02340, EC 4.2.1.20). Catalysed by tryptophan synthase alpha chain: BLSMQ_2174; tryptophan synthase beta chain: BLSMQ_2175.
- L-Methionine <=> S-Adenosyl-L-methionine. Orthophosphate + Diphosphate + S-Adenosyl-L-methionine <=> ATP + L-Methionine + H2O (R00177, EC 2.5.1.6). Catalysed by S-adenosylmethionine synthetase: BLSMQ_2192.
- Octaketide bicyclic intermediate <=> (S)-Chiral alcohol. Octaketide bicyclic intermediate + NADPH + H+ <=> (S)-Chiral alcohol + NADP+ (R09306, EC 1.1.1.-). Catalysed by ketoreductase RED1: BLSMQ_3179.
- (S)-Chiral alcohol <=> (S)-Hemiketal (R09307). Catalysed by ketoreductase RED1: BLSMQ_3179.
- (S)-Hemiketal <=> (S)-DNPA. (S)-Hemiketal <=> (S)-DNPA + H2O (R09308, EC 4.2.1.-). Catalysed by ketoreductase RED1: BLSMQ_3179.
- Fe-coproporphyrin III <=> Heme. Fe-coproporphyrin III + 2 Hydrogen peroxide <=> Heme + 2 CO2 + 4 H2O (R11522, EC 1.3.98.5). Catalysed by hydrogen peroxide-dependent heme synthase: BLSMQ_2298.
- L-Arogenate <=> L-Phenylalanine. L-Arogenate <=> L-Phenylalanine + H2O + CO2 (R00691, EC 4.2.1.51). Catalysed by prephenate dehydratase: BLSMQ_3590.
- 3-Dehydroshikimate <=> 3,4-Dihydroxybenzoate. 3-Dehydroshikimate <=> 3,4-Dihydroxybenzoate + H2O (R01627, EC 4.2.1.118). Catalysed by 3-dehydroshikimate dehydratase: BLSMQ_3392.
- Cadaverine => N-Hydroxycadaverine. Cadaverine + FADH2 + Oxygen <=> N-Hydroxycadaverine + FAD + H2O (R13598, EC 1.14.13.-). Catalysed by putrescine/cadaverine/1,3-diaminopropane N-hydroxylase: BLSMQ_3011.
- Acyl-carrier protein + Malonyl-CoA <=> Malonyl-[acyl-carrier protein]. Malonyl-CoA + Acyl-carrier protein <=> CoA + Malonyl-[acyl-carrier protein] (R01626, EC 2.3.1.39). Catalysed by [acyl-carrier-protein] S-malonyltransferase: BLSMQ_1897.
- Ultra-long-chain mono-unsaturated trans-2-enoyl-[acyl-carrier protein] <=> Ultra-long-chain mono-unsaturated acyl-[acyl-carrier protein]. Ultra-long-chain mono-unsaturated acyl-[acyl-carrier protein] + NAD+ <=> Ultra-long-chain mono-unsaturated trans-2-enoyl-[acyl-carrier protein] + NADH + H+ (R13269, EC 1.3.1.118). Catalysed by meromycolic acid enoyl-[acyl-carrier protein] reductase: BLSMQ_2126.
- Ultra-long-chain di-unsaturated trans-2-enoyl-[acyl-carrier protein] <=> Ultra-long-chain di-unsaturated acyl-[acyl-carrier protein]. Ultra-long-chain di-unsaturated acyl-[acyl-carrier protein] + NAD+ <=> Ultra-long-chain di-unsaturated trans-2-enoyl-[acyl-carrier protein] + NADH + H+ (R13273, EC 1.3.1.118). Catalysed by meromycolic acid enoyl-[acyl-carrier protein] reductase: BLSMQ_2126.
- Acetyl-CoA <=> Malonyl-CoA. ATP + Acetyl-CoA + HCO3- <=> ADP + Orthophosphate + Malonyl-CoA (R00742, EC 6.4.1.2). Catalysed by acetyl-CoA/propionyl-CoA/long-chain acyl-CoA carboxylase, biotin carboxylase, biotin carboxyl carrier protein: BLSMQ_1540, BLSMQ_2801.
- Acetaldehyde <=> Acetate. Acetaldehyde + NAD+ + H2O <=> Acetate + NADH + H+ (R00710, EC 1.2.1.3). Catalysed by aldehyde dehydrogenase (NAD+): BLSMQ_0684, BLSMQ_3246.
- Acetate <=> Acetyl-CoA. ATP + Acetate + CoA <=> AMP + Diphosphate + Acetyl-CoA (R00235, EC 6.2.1.1). Catalysed by acetyl-CoA synthetase: BLSMQ_0940, BLSMQ_3832.
- Propanoyl-CoA + Acetyl-CoA <=> 2-Methylacetoacetyl-CoA. Propanoyl-CoA + Acetyl-CoA <=> CoA + 2-Methylacetoacetyl-CoA (R00927, EC 2.3.1.16). Catalysed by acetyl-CoA acyltransferase: BLSMQ_2376.
- cis-beta-D-Glucosyl-2-hydroxycinnamate <=> cis-2-Hydroxycinnamate. cis-beta-D-Glucosyl-2-hydroxycinnamate + H2O <=> cis-2-Hydroxycinnamate + D-Glucose (R04998, EC 3.2.1.21). Catalysed by beta-glucosidase: BLSMQ_1828.
- Acetaldehyde <=> Acetate. Acetaldehyde + NADP+ + H2O <=> Acetate + NADPH + H+ (R00711, EC 1.2.1.-). Catalysed by aldehyde dehydrogenase: BLSMQ_0859, BLSMQ_1201.
- Malonyl-CoA <=> Dodecanoyl-[acyl-carrier protein]. Malonyl-CoA + Acetyl-CoA <=> Dodecanoyl-[acyl-carrier protein] (R11671). Catalysed by 3-oxoacyl-[acyl-carrier protein] reductase: BLSMQ_0197, BLSMQ_0426, BLSMQ_2102, BLSMQ_2127, BLSMQ_2377, BLSMQ_3420, BLSMQ_3611; [acyl-carrier-protein] S-malonyltransferase: BLSMQ_1897.
- Pyruvate <=> Phosphoenolpyruvate. ATP + Pyruvate <=> ADP + Phosphoenolpyruvate (R00200, EC 2.7.1.40). Catalysed by pyruvate kinase: BLSMQ_2170.
- Pyruvate <=> Acetyl-CoA. Pyruvate + CoA + NAD+ <=> Acetyl-CoA + CO2 + NADH + H+ (R00209, EC 1.2.1.104). Catalysed by pyruvate dehydrogenase E1 component: BLSMQ_0052, BLSMQ_0836, BLSMQ_1899; dihydrolipoyl dehydrogenase: BLSMQ_1970; pyruvate dehydrogenase E2 component (dihydrolipoyllysine-residue acetyltransferase): BLSMQ_1969.
- Oxaloacetate <=> Phosphoenolpyruvate. GTP + Oxaloacetate <=> GDP + Phosphoenolpyruvate + CO2 (R00431, EC 4.1.1.32). Catalysed by phosphoenolpyruvate carboxykinase (GTP): BLSMQ_3411.
- Oxaloacetate <=> Phosphoenolpyruvate. ITP + Oxaloacetate <=> IDP + Phosphoenolpyruvate + CO2 (R00726, EC 4.1.1.32). Catalysed by phosphoenolpyruvate carboxykinase (GTP): BLSMQ_3411.
- Sinapyl alcohol <=> Syringyl lignin (R03919, EC 1.11.1.21). Catalysed by catalase-peroxidase: BLSMQ_1220.
- Dopamine <=> 3,4-Dihydroxyphenylacetaldehyde. Dopamine + H2O + Oxygen <=> 3,4-Dihydroxyphenylacetaldehyde + Ammonia + Hydrogen peroxide (R04300, EC 1.4.3.21). Catalysed by primary-amine oxidase: BLSMQ_0725.
- L-Tyrosine <=> 3-(4-Hydroxyphenyl)pyruvate. L-Tyrosine + 2-Oxoglutarate <=> 3-(4-Hydroxyphenyl)pyruvate + L-Glutamate (R00734, EC 2.6.1.9). Catalysed by histidinol-phosphate aminotransferase: BLSMQ_0842, BLSMQ_2487, BLSMQ_2878.
- Coniferyl alcohol <=> Guaiacyl lignin (R02596, EC 1.11.1.21). Catalysed by catalase-peroxidase: BLSMQ_1220.
- 4-Coumaryl alcohol <=> p-Hydroxyphenyl lignin (R04007, EC 1.11.1.21). Catalysed by catalase-peroxidase: BLSMQ_1220.
- Isopentenyl diphosphate + Geranyl diphosphate <=> 2-cis,6-trans-Farnesyl diphosphate. Geranyl diphosphate + Isopentenyl diphosphate <=> 2-cis,6-trans-Farnesyl diphosphate + Diphosphate (R08528, EC 2.5.1.68). Catalysed by short-chain Z-isoprenyl diphosphate synthase: BLSMQ_1549.
- Dimethylallyl diphosphate <=> tRNA containing 6-isopentenyladenosine. Dimethylallyl diphosphate + tRNA adenine <=> Diphosphate + tRNA containing 6-isopentenyladenosine (R01122, EC 2.5.1.75). Catalysed by tRNA dimethylallyltransferase: BLSMQ_2494.
- Dimethylallyl diphosphate <=> 1-Hydroxy-2-methyl-2-butenyl 4-diphosphate. Dimethylallyl diphosphate + 2 Oxidized ferredoxin + H2O <=> 1-Hydroxy-2-methyl-2-butenyl 4-diphosphate + 2 Reduced ferredoxin + 2 H+ (R08210, EC 1.17.7.4). Catalysed by 4-hydroxy-3-methylbut-2-en-1-yl diphosphate reductase: BLSMQ_1557.
- Menaquinone <=> Menaquinol. Menaquinone + H+ + NADH <=> Menaquinol + NAD+ (R02964, EC 1.6.5.2). Catalysed by NAD(P)H dehydrogenase (quinone): BLSMQ_0577.
- Phylloquinol <=> Phylloquinone. Phylloquinone + NADH + H+ <=> Phylloquinol + NAD+ (R03816, EC 1.6.5.2). Catalysed by NAD(P)H dehydrogenase (quinone): BLSMQ_0577.
- Diacetyl <=> (S)-Acetoin. Diacetyl + NADH + H+ <=> (S)-Acetoin + NAD+ (R09078, EC 1.1.1.304). Catalysed by meso-butanediol dehydrogenase / (S,S)-butanediol dehydrogenase / diacetyl reductase: BLSMQ_0228, BLSMQ_1732.
- L-Valine <=> 3-Methyl-2-oxobutanoic acid. L-Valine + Pyruvate <=> 3-Methyl-2-oxobutanoic acid + L-Alanine (R01215, EC 2.6.1.66). Catalysed by alanine-synthesizing transaminase: BLSMQ_3747.
- 2-Oxoglutarate <=> Succinyl-CoA. 2-Oxoglutarate + CoA + NAD+ <=> Succinyl-CoA + CO2 + NADH + H+ (R08549, EC 1.2.1.105). Catalysed by dihydrolipoyl dehydrogenase: BLSMQ_1970; multifunctional 2-oxoglutarate metabolism enzyme: BLSMQ_1718.
- L-Glutamate <=> 2-Oxoglutarate. 2 L-Glutamate + NADP+ <=> L-Glutamine + 2-Oxoglutarate + NADPH + H+ (R00114, EC 1.4.1.13). Catalysed by glutamate synthase (NADPH) large chain: BLSMQ_2172; glutamate synthase (NADPH) small chain: BLSMQ_2171.
- L-Glutamate <=> L-Glutamyl 5-phosphate. ATP + L-Glutamate <=> ADP + L-Glutamyl 5-phosphate (R00239, EC 2.7.2.11). Catalysed by glutamate 5-kinase: BLSMQ_1810.
- L-Glutamate <=> N-Acetyl-L-glutamate. Acetyl-CoA + L-Glutamate <=> CoA + N-Acetyl-L-glutamate (R00259, EC 2.3.1.1). Catalysed by amino-acid N-acetyltransferase: BLSMQ_1010; glutamate N-acetyltransferase / amino-acid N-acetyltransferase: BLSMQ_2423; N-acetylglutamate synthase: BLSMQ_1669.
- N-Acetyl-L-glutamate <=> N-Acetyl-L-glutamate 5-phosphate. ATP + N-Acetyl-L-glutamate <=> ADP + N-Acetyl-L-glutamate 5-phosphate (R02649, EC 2.7.2.8). Catalysed by acetylglutamate kinase: BLSMQ_2422.
- L-Glutamate + L-Aspartate 4-semialdehyde <=> 2-Oxoglutarate + L-2,4-Diaminobutanoate (R06977, EC 2.6.1.76). Catalysed by diaminobutyrate-2-oxoglutarate transaminase: BLSMQ_0436.
- Uroporphyrinogen I <=> Coproporphyrinogen I. Uroporphyrinogen I <=> Coproporphyrinogen I + 4 CO2 (R04972, EC 4.1.1.37). Catalysed by uroporphyrinogen decarboxylase: BLSMQ_2300.
- Coproporphyrinogen III <=> Coproporphyrin III. Coproporphyrinogen III + 3 Oxygen <=> Coproporphyrin III + 3 Hydrogen peroxide (R04178, EC 1.3.3.15). Catalysed by protoporphyrinogen/coproporphyrinogen III oxidase: BLSMQ_2299.
- Heme <=> Heme O. Heme + H2O + trans,trans-Farnesyl diphosphate <=> Heme O + Diphosphate (R07411, EC 2.5.1.141). Catalysed by heme o synthase: BLSMQ_2145.
- Heme O <=> Heme A. Heme O + H2O + 2 Acceptor <=> Heme A + 2 Reduced acceptor (R07412, EC 1.17.99.9). Catalysed by heme a synthase: BLSMQ_2143.
- Heme <=> Biliverdin. Heme + 6 Reduced ferredoxin + 3 Oxygen + 6 H+ <=> Biliverdin + Fe2+ + CO + 6 Oxidized ferredoxin + 3 H2O (R11579, EC 1.14.15.20). Catalysed by heme oxygenase (biliverdin-producing, ferredoxin): BLSMQ_2954.
- 3-Phospho-D-glycerate <=> 3-Phospho-D-glyceroyl phosphate. ATP + 3-Phospho-D-glycerate <=> ADP + 3-Phospho-D-glyceroyl phosphate (R01512, EC 2.7.2.3). Catalysed by phosphoglycerate kinase: BLSMQ_2151.
- 3-Phospho-D-glycerate <=> 3-Phosphonooxypyruvate. 3-Phospho-D-glycerate + NAD+ <=> 3-Phosphonooxypyruvate + NADH + H+ (R01513, EC 1.1.1.95). Catalysed by D-3-phosphoglycerate dehydrogenase / 2-oxoglutarate reductase: BLSMQ_2647.
- L-Serine <=> Pyruvate. L-Serine <=> Pyruvate + Ammonia (R00220, EC 4.3.1.17, 4.3.1.19). Catalysed by L-serine dehydratase: BLSMQ_0434; threonine dehydratase: BLSMQ_0132, BLSMQ_3438.
- L-Serine <=> O-Phospho-L-serine. O-Phospho-L-serine + H2O <=> L-Serine + Orthophosphate (R00582, EC 3.1.3.3). Catalysed by phosphoserine phosphatase: BLSMQ_2124.
- O-Phospho-L-serine <=> 3-Phosphonooxypyruvate. O-Phospho-L-serine + 2-Oxoglutarate <=> 3-Phosphonooxypyruvate + L-Glutamate (R04173, EC 2.6.1.52). Catalysed by phosphoserine aminotransferase: BLSMQ_3219.
- L-Cystathionine <=> L-Homocysteine. L-Cystathionine + H2O <=> L-Homocysteine + Ammonia + Pyruvate (R01286, EC 4.4.1.13). Catalysed by cysteine-S-conjugate beta-lyase: BLSMQ_1252.
- 2-(2'-Methylthio)ethylmalic acid <=> 3-(2'-Methylthio)ethylmalic acid (R08620, EC 4.2.1.170). Catalysed by 3-isopropylmalate/(R)-2-methylmalate dehydratase large subunit: BLSMQ_2618.
- 2-Oxo-5-methylthiopentanoic acid <=> Homomethionine. 2-Oxo-5-methylthiopentanoic acid + L-Amino acid <=> Homomethionine + 2-Oxo acid (R08622, EC 2.6.1.-). Catalysed by branched-chain amino acid aminotransferase: BLSMQ_2643.
- L-Homocysteine <=> L-Methionine. Betaine + L-Homocysteine <=> N,N-Dimethylglycine + L-Methionine (R02821, EC 2.1.1.5). Catalysed by betaine-homocysteine S-methyltransferase: BLSMQ_2928.
- L-Homocysteine <=> L-Methionine. 5-Methyltetrahydropteroyltri-L-glutamate + L-Homocysteine <=> Tetrahydropteroyltri-L-glutamate + L-Methionine (R04405, EC 2.1.1.14). Catalysed by 5-methyltetrahydropteroyltriglutamate--homocysteine methyltransferase: BLSMQ_0659, BLSMQ_1086, BLSMQ_1563.
- L-Homocysteine <=> L-Methionine. S-Methyl-L-methionine + L-Homocysteine <=> 2 L-Methionine (R11063, EC 2.1.1.10). Catalysed by homocysteine S-methyltransferase: BLSMQ_0845.
- D-Glycerate <=> 2-Phospho-D-glycerate. D-Glycerate + ATP <=> 2-Phospho-D-glycerate + ADP (R08572, EC 2.7.1.165). Catalysed by glycerate 2-kinase: BLSMQ_0832.
- 2-Phospho-D-glycerate <=> Phosphoenolpyruvate. 2-Phospho-D-glycerate <=> Phosphoenolpyruvate + H2O (R00658, EC 4.2.1.11). Catalysed by enolase 1/2/3: BLSMQ_1314.
- 2-Phospho-D-glycerate <=> 3-Phospho-D-glycerate (R01518, EC 5.4.2.11). Catalysed by 2,3-bisphosphoglycerate-dependent phosphoglycerate mutase: BLSMQ_3293.
- Ammonia <=> L-Glutamine. L-Glutamine + H2O <=> L-Glutamate + Ammonia (R00256, EC 3.5.1.2, 6.3.5.5). Catalysed by glutaminase: BLSMQ_2706; carbamoyl-phosphate synthase large subunit: BLSMQ_2198; carbamoyl-phosphate synthase small subunit: BLSMQ_2199; phosphoribosylformylglycinamidine synthase subunit PurQ / glutaminase: BLSMQ_0672.
- L-Proline <=> (S)-1-Pyrroline-5-carboxylate. L-Proline + NAD+ <=> (S)-1-Pyrroline-5-carboxylate + NADH + H+ (R01248, EC 1.5.1.2). Catalysed by pyrroline-5-carboxylate reductase: BLSMQ_1043, BLSMQ_3053.
- L-Proline <=> (S)-1-Pyrroline-5-carboxylate. L-Proline + NADP+ <=> (S)-1-Pyrroline-5-carboxylate + NADPH + H+ (R01251, EC 1.5.1.2). Catalysed by pyrroline-5-carboxylate reductase: BLSMQ_1043, BLSMQ_3053.
- L-Proline <=> (S)-1-Pyrroline-5-carboxylate. L-Proline + Quinone <=> (S)-1-Pyrroline-5-carboxylate + Hydroquinone (R01253, EC 1.5.5.2). Catalysed by RHH-type transcriptional regulator, proline utilization regulon repressor / proline dehydrogenase / delta 1-pyrroline-5-carboxylate dehydrogenase: BLSMQ_0796.
- ATP + Glycerol <=> ADP + sn-Glycerol 3-phosphate (R00847, EC 2.7.1.30). Catalysed by glycerol kinase: BLSMQ_1040.
- Links sn-Glycerol 3-phosphate and Glycerol. sn-Glycerol 3-phosphate + H2O <=> Glycerol + Orthophosphate (R00841, EC 3.1.3.21). Catalysed by glycerol-1-phosphatase: BLSMQ_2405.
- Links D-Glyceraldehyde and D-Glycerate. D-Glyceraldehyde + NAD+ + H2O <=> D-Glycerate + NADH + H+ (R01752, EC 1.2.1.3). Catalysed by aldehyde dehydrogenase (NAD+): BLSMQ_0684, BLSMQ_3246.
- Phosphatidate <=> CDP-diacylglycerol. CTP + Phosphatidate <=> Diphosphate + CDP-diacylglycerol (R01799, EC 2.7.7.41). Catalysed by phosphatidate cytidylyltransferase: BLSMQ_2563.
- Phosphatidate <=> 1-Acyl-sn-glycerol 3-phosphate. Phosphatidate + CoA <=> 1-Acyl-sn-glycerol 3-phosphate + Acyl-CoA (R02241, EC 2.3.1.51). Catalysed by 1-acyl-sn-glycerol-3-phosphate acyltransferase: BLSMQ_1989, BLSMQ_2615.
- 1,2-Diacyl-sn-glycerol <=> Phosphatidate. ATP + 1,2-Diacyl-sn-glycerol <=> ADP + Phosphatidate (R02240, EC 2.7.1.107). Catalysed by diacylglycerol kinase (ATP): BLSMQ_0137, BLSMQ_1646, BLSMQ_3445.
- Links Triacylglycerol and 1,2-Diacyl-sn-glycerol. Triacylglycerol + CoA <=> 1,2-Diacyl-sn-glycerol + Acyl-CoA (R02251, EC 2.3.1.20). Catalysed by diacylglycerol O-acyltransferase / trehalose O-mycolyltransferase / mycolyltransferase Ag85: BLSMQ_1071.
- ADP <=> ATP. ATP + NDP <=> ADP + Nucleoside triphosphate (R00331, EC 2.7.4.6). Catalysed by nucleoside-diphosphate kinase: BLSMQ_1801.
- L-Glutamate 5-semialdehyde <=> L-Glutamyl 5-phosphate. L-Glutamate 5-semialdehyde + Orthophosphate + NADP+ <=> L-Glutamyl 5-phosphate + NADPH + H+ (R03313, EC 1.2.1.41). Catalysed by glutamate-5-semialdehyde dehydrogenase: BLSMQ_1811.
- N-Acetyl-L-glutamate 5-semialdehyde <=> N-Acetyl-L-glutamate 5-phosphate. N-Acetyl-L-glutamate 5-semialdehyde + Orthophosphate + NADP+ <=> N-Acetyl-L-glutamate 5-phosphate + NADPH + H+ (R03443, EC 1.2.1.38). Catalysed by N-acetyl-gamma-glutamyl-phosphate reductase: BLSMQ_2424.
- N-Methylputrescine <=> 1-Methylpyrrolinium. N-Methylputrescine + Oxygen + H+ <=> 1-Methylpyrrolinium + Hydrogen peroxide + Ammonia (R04027, EC 1.4.3.21). Catalysed by primary-amine oxidase: BLSMQ_0725.
- S-Adenosylmethioninamine + Putrescine <=> Spermidine. S-Adenosylmethioninamine + Putrescine <=> 5'-Methylthioadenosine + Spermidine (R01920, EC 2.5.1.16). Catalysed by spermidine synthase: BLSMQ_0906.
- sn-Glycerol 3-phosphate <=> Glycerone phosphate. sn-Glycerol 3-phosphate + NAD+ <=> Glycerone phosphate + NADH + H+ (R00842, EC 1.1.1.94). Catalysed by glycerol-3-phosphate dehydrogenase (NAD(P)+): BLSMQ_2614.
- sn-Glycerol 3-phosphate <=> Glycerone phosphate. sn-Glycerol 3-phosphate + NADP+ <=> Glycerone phosphate + NADPH + H+ (R00844, EC 1.1.1.94). Catalysed by glycerol-3-phosphate dehydrogenase (NAD(P)+): BLSMQ_2614.
- sn-Glycerol 3-phosphate <=> Glycerone phosphate. sn-Glycerol 3-phosphate + FAD <=> Glycerone phosphate + FADH2 (R00848, EC 1.1.5.3). Catalysed by glycerol-3-phosphate dehydrogenase: BLSMQ_0139, BLSMQ_1038.
- D-Ribulose 5-phosphate <=> D-Xylulose 5-phosphate (R01529, EC 5.1.3.1). Catalysed by ribulose-phosphate 3-epimerase: BLSMQ_2188.
- 2-Polyprenyl-6-methoxy-1,4-benzoquinone <=> 2-Polyprenyl-3-methyl-6-methoxy-1,4-benzoquinone. 2-Polyprenyl-6-methoxy-1,4-benzoquinone + S-Adenosyl-L-methionine <=> 2-Polyprenyl-3-methyl-6-methoxy-1,4-benzoquinone + S-Adenosyl-L-homocysteine (R08774). Catalysed by demethylmenaquinone methyltransferase / 2-methoxy-6-polyprenyl-1,4-benzoquinol methylase: BLSMQ_1075.
- D-Fructose 6-phosphate <=> D-Fructose 1,6-bisphosphate. ATP + D-Fructose 6-phosphate <=> ADP + D-Fructose 1,6-bisphosphate (R00756, EC 2.7.1.11). Catalysed by ATP-dependent phosphofructokinase / diphosphate-dependent phosphofructokinase: BLSMQ_1212.
